A KEGG organism pathway
Organism: Cloacibacterium normanense (Prokaryotes > Bacteria > Bacteroidota > Cloacibacterium)
The steps and any description are KEGG's general ones. This genome's genes are matched to them by orthology.
Only part of this genome's gene assignments is listed here.

Reaction sequence 1 (genes listed for only part of it)
1) alpha-D-Glucose => alpha-D-Glucose 6-phosphate. ATP + alpha-D-Glucose <=> ADP + alpha-D-Glucose 6-phosphate (R01786, EC 2.7.1.2). Catalysed by glucokinase: glk (EB819_01985).
2) alpha-D-Glucose 6-phosphate <=> D-Fructose 6-phosphate (R13199, EC 5.3.1.9). Catalysed by glucose-6-phosphate isomerase: EB819_10270.
3) D-Fructose 6-phosphate => D-Fructose 1,6-bisphosphate. ATP + D-Fructose 6-phosphate <=> ADP + D-Fructose 1,6-bisphosphate (R00756, EC 2.7.1.11). Catalysed by 6-phosphofructokinase 1: pfkA (EB819_08985); ATP-dependent phosphofructokinase / diphosphate-dependent phosphofructokinase: EB819_03825.
4) D-Fructose 1,6-bisphosphate <=> Glycerone phosphate + D-Glyceraldehyde 3-phosphate. Reaction R01068.
5) Glycerone phosphate <=> D-Glyceraldehyde 3-phosphate. Reaction R01015.
6) D-Glyceraldehyde 3-phosphate <=> 3-Phospho-D-glyceroyl phosphate. D-Glyceraldehyde 3-phosphate + Orthophosphate + NAD+ <=> 3-Phospho-D-glyceroyl phosphate + NADH + H+ (R01061, EC 1.2.1.12). Catalysed by glyceraldehyde 3-phosphate dehydrogenase (phosphorylating): gap (EB819_08990).
7) 3-Phospho-D-glyceroyl phosphate <=> 3-Phospho-D-glycerate. ATP + 3-Phospho-D-glycerate <=> ADP + 3-Phospho-D-glyceroyl phosphate (R01512, EC 2.7.2.3). Catalysed by phosphoglycerate kinase: pgk (EB819_11230).
8) 3-Phospho-D-glycerate <=> 2-Phospho-D-glycerate. Reaction R01518.
9) 2-Phospho-D-glycerate <=> Phosphoenolpyruvate. Reaction R00658.
10) Phosphoenolpyruvate => Pyruvate. ATP + Pyruvate <=> ADP + Phosphoenolpyruvate (R00200, EC 2.7.1.40). Catalysed by pyruvate kinase: pyk (EB819_09170).

Reaction sequence 2
1) Acetyl-CoA + Oxaloacetate <=> Citrate. Citrate + CoA <=> Acetyl-CoA + H2O + Oxaloacetate (R00351, EC 2.3.3.1). Catalysed by citrate synthase: EB819_12675.
2) Citrate => cis-Aconitate. Citrate <=> cis-Aconitate + H2O (R01325, EC 4.2.1.3). Catalysed by aconitate hydratase: EB819_10105; aconitate hydratase 2 / 2-methylisocitrate dehydratase: EB819_10100.
3) cis-Aconitate => Isocitrate. Isocitrate <=> cis-Aconitate + H2O (R01900, EC 4.2.1.3). Catalysed by aconitate hydratase: EB819_10105; aconitate hydratase 2 / 2-methylisocitrate dehydratase: EB819_10100.
4) Isocitrate => Glyoxylate. Isocitrate <=> Succinate + Glyoxylate (R00479, EC 4.1.3.1). Catalysed by isocitrate/methylisocitrate lyase: aceA (EB819_09030).
5) Acetyl-CoA + Glyoxylate <=> (S)-Malate. (S)-Malate + CoA <=> Acetyl-CoA + H2O + Glyoxylate (R00472, EC 2.3.3.9). Catalysed by malate synthase: aceB (EB819_09035).
6) (S)-Malate <=> Oxaloacetate. (S)-Malate + NAD+ <=> Oxaloacetate + NADH + H+ (R00342, EC 1.1.1.37). Catalysed by malate dehydrogenase: EB819_08160.

Reaction sequence 3
1) Glycine + Lipoylprotein <=> [Protein]-S8-aminomethyldihydrolipoyllysine + CO2 (R03425, EC 1.4.4.2). Catalysed by glycine cleavage system P protein (glycine dehydrogenase): gcvP (EB819_03690).
2) [Protein]-S8-aminomethyldihydrolipoyllysine + Tetrahydrofolate <=> Dihydrolipoylprotein + 5,10-Methylenetetrahydrofolate + Ammonia (R04125, EC 2.1.2.10). Catalysed by glycine cleavage system T protein (aminomethyltransferase): gcvT (EB819_06160).
3) Dihydrolipoylprotein => Lipoylprotein. Dihydrolipoylprotein + NAD+ <=> Lipoylprotein + NADH + H+ (R03815, EC 1.8.1.4). Catalysed by dihydrolipoyl dehydrogenase: lpdA (EB819_04625), lpdA (EB819_05345).
4) From the substrate of step 2: Glycine + Tetrahydrofolate => Ammonia + 5,10-Methylenetetrahydrofolate. Glycine + Tetrahydrofolate + NAD+ <=> 5,10-Methylenetetrahydrofolate + Ammonia + CO2 + NADH + H+ (R01221, EC 1.4.1.27). Catalysed by glycine cleavage system P protein (glycine dehydrogenase): gcvP; dihydrolipoyl dehydrogenase: lpdA; glycine cleavage system T protein (aminomethyltransferase): gcvT; glycine cleavage system H protein: gcvH (EB819_00575).

Reaction sequence 4
1) 3-Phospho-D-glycerate => 3-Phosphonooxypyruvate. 3-Phospho-D-glycerate + NAD+ <=> 3-Phosphonooxypyruvate + NADH + H+ (R01513, EC 1.1.1.95). Catalysed by D-3-phosphoglycerate dehydrogenase / 2-oxoglutarate reductase: EB819_10070.
2) 3-Phosphonooxypyruvate => O-Phospho-L-serine. O-Phospho-L-serine + 2-Oxoglutarate <=> 3-Phosphonooxypyruvate + L-Glutamate (R04173, EC 2.6.1.52). Catalysed by phosphoserine aminotransferase: serC (EB819_05315).
3) O-Phospho-L-serine => L-Serine. O-Phospho-L-serine + H2O <=> L-Serine + Orthophosphate (R00582, EC 3.1.3.3). Catalysed by phosphoserine phosphatase: serB (EB819_05980).

Reaction sequence 5
1) Oxaloacetate + Acetyl-CoA <=> Citrate. Reaction R00351 (EB819_12675), as in step 1 of reaction sequence 2.
2) Citrate => Isocitrate. Reaction R01325 (EB819_10105, EB819_10100), as in step 2 of reaction sequence 2. Then: Reaction R01900 (EB819_10105, EB819_10100), as in step 3 of reaction sequence 2. Alternatively: Citrate <=> Isocitrate (R01324, EC 4.2.1.3). Catalysed by aconitate hydratase: EB819_10105; aconitate hydratase 2 / 2-methylisocitrate dehydratase: EB819_10100.
3) Isocitrate => 2-Oxoglutarate. Isocitrate + NADP+ <=> Oxalosuccinate + NADPH + H+ (R01899, EC 1.1.1.42). Catalysed by isocitrate dehydrogenase: EB819_03670. Then: Oxalosuccinate <=> 2-Oxoglutarate + CO2 (R00268, EC 1.1.1.42). Catalysed by isocitrate dehydrogenase: EB819_03670. Alternatively: Isocitrate + NADP+ <=> 2-Oxoglutarate + CO2 + NADPH + H+ (R00267, EC 1.1.1.42). Catalysed by isocitrate dehydrogenase: EB819_03670.

Reaction sequence 6
1) Pyruvate + Thiamin diphosphate => 2-(alpha-Hydroxyethyl)thiamine diphosphate. Pyruvate + Thiamin diphosphate <=> 2-(alpha-Hydroxyethyl)thiamine diphosphate + CO2 (R00014, EC 1.2.4.1). Catalysed by pyruvate dehydrogenase E1 component subunit alpha: pdhA (EB819_04395); pyruvate dehydrogenase E1 component subunit beta: EB819_08870.
2) 2-(alpha-Hydroxyethyl)thiamine diphosphate + Enzyme N6-(lipoyl)lysine <=> [Dihydrolipoyllysine-residue acetyltransferase] S-acetyldihydrolipoyllysine + Thiamin diphosphate (R03270, EC 1.2.4.1). Catalysed by pyruvate dehydrogenase E1 component subunit alpha: pdhA; pyruvate dehydrogenase E1 component subunit beta: EB819_08870.
3) [Dihydrolipoyllysine-residue acetyltransferase] S-acetyldihydrolipoyllysine => Acetyl-CoA + Enzyme N6-(dihydrolipoyl)lysine. Acetyl-CoA + Enzyme N6-(dihydrolipoyl)lysine <=> CoA + [Dihydrolipoyllysine-residue acetyltransferase] S-acetyldihydrolipoyllysine (R02569, EC 2.3.1.12). Catalysed by pyruvate dehydrogenase E2 component (dihydrolipoyllysine-residue acetyltransferase): EB819_04400.
* Alternative to steps 1-3: Pyruvate => Acetyl-CoA. Pyruvate + CoA + NAD+ <=> Acetyl-CoA + CO2 + NADH + H+ (R00209, EC 1.2.1.104). Catalysed by pyruvate dehydrogenase E1 component subunit alpha: pdhA; pyruvate dehydrogenase E1 component subunit beta: EB819_08870; dihydrolipoyl dehydrogenase: lpdA; pyruvate dehydrogenase E2 component (dihydrolipoyllysine-residue acetyltransferase): EB819_04400. Alternatively: 2 Reduced ferredoxin + Acetyl-CoA + CO2 + 2 H+ <=> 2 Oxidized ferredoxin + Pyruvate + CoA (R01196, EC 1.2.7.1). Catalysed by pyruvate-ferredoxin/flavodoxin oxidoreductase: nifJ (EB819_07305). Alternatively: Pyruvate + CoA + Oxidized flavodoxin <=> Acetyl-CoA + CO2 + Reduced flavodoxin (R10866, EC 1.2.8.1). Catalysed by pyruvate-ferredoxin/flavodoxin oxidoreductase: nifJ.
4) Enzyme N6-(dihydrolipoyl)lysine => Enzyme N6-(lipoyl)lysine. Enzyme N6-(dihydrolipoyl)lysine + NAD+ <=> Enzyme N6-(lipoyl)lysine + NADH + H+ (R07618, EC 1.8.1.4). Catalysed by dihydrolipoyl dehydrogenase: lpdA.

Reaction sequence 7
1) L-Serine => O-Acetyl-L-serine. L-Serine + Acetyl-CoA <=> O-Acetyl-L-serine + CoA (R00586, EC 2.3.1.30). Catalysed by serine O-acetyltransferase: EB819_08515.
2) O-Acetyl-L-serine + Hydrogen sulfide => L-Cysteine. O-Acetyl-L-serine + Hydrogen sulfide <=> L-Cysteine + Acetate (R00897, EC 2.5.1.47). Catalysed by cysteine synthase: cysK (EB819_08170).

Reaction sequence 8 (genes listed for only part of it)
1) Acetyl-CoA <=> Pyruvate. Reaction R01196 (nifJ), as in the alternative to steps 1-3 of reaction sequence 6. Alternatively: Reaction R10866 (nifJ), as in the alternative to steps 1-3 of reaction sequence 6.
2) Pyruvate => Phosphoenolpyruvate. ATP + Pyruvate + Orthophosphate <=> AMP + Phosphoenolpyruvate + Diphosphate (R00206, EC 2.7.9.1). Catalysed by pyruvate, orthophosphate dikinase: EB819_02785.
3) Phosphoenolpyruvate => Oxaloacetate. Reaction R00345.
4) Oxaloacetate <=> (S)-Malate. Reaction R00342 (EB819_08160), as in step 6 of reaction sequence 2.
5) (S)-Malate <=> Fumarate. (S)-Malate <=> Fumarate + H2O (R01082, EC 4.2.1.2). Catalysed by fumarate hydratase, class I: EB819_10355.
6) Fumarate <=> Succinate. Quinone + Succinate <=> Hydroquinone + Fumarate (R02164, EC 1.3.5.1). Catalysed by succinate dehydrogenase iron-sulfur subunit: EB819_09235; succinate dehydrogenase cytochrome b subunit: EB819_09245.
7) Succinate <=> Succinyl-CoA. ATP + Succinate + CoA <=> ADP + Orthophosphate + Succinyl-CoA (R00405, EC 6.2.1.5). Catalysed by succinyl-CoA synthetase alpha subunit: sucD (EB819_06945); succinyl-CoA synthetase beta subunit: EB819_00610.
8) Succinyl-CoA <=> 2-Oxoglutarate. Reaction R01197.
9) 2-Oxoglutarate <=> Isocitrate. Reaction R00267 (EB819_03670), as in step 3 of reaction sequence 5.
10) Isocitrate => cis-Aconitate. Reaction R01900 (EB819_10105, EB819_10100), as in step 3 of reaction sequence 2.
11) cis-Aconitate => Citrate. Reaction R01325 (EB819_10105, EB819_10100), as in step 2 of reaction sequence 2.
12) Citrate => (3S)-Citryl-CoA. Reaction R01322.
13) (3S)-Citryl-CoA => Oxaloacetate + Acetyl-CoA. Reaction R00354.

Reaction sequence 9 (genes listed for only part of it)
1) Propanoyl-CoA => (S)-Methylmalonyl-CoA. Reaction R01859.
2) (S)-Methylmalonyl-CoA => (R)-Methylmalonyl-CoA. (R)-Methylmalonyl-CoA <=> (S)-Methylmalonyl-CoA (R02765, EC 5.1.99.1). Catalysed by methylmalonyl-CoA/ethylmalonyl-CoA epimerase: mce (EB819_01615).
3) (R)-Methylmalonyl-CoA <=> Succinyl-CoA (R00833, EC 5.4.99.2). Catalysed by methylmalonyl-CoA mutase: EB819_04980, EB819_10330.

Further reactions
* Acetyl-CoA => Malonyl-CoA. ATP + Acetyl-CoA + HCO3- <=> ADP + Orthophosphate + Malonyl-CoA (R00742, EC 6.4.1.2). Catalysed by acetyl-CoA carboxylase, biotin carboxylase subunit: accC (EB819_00210); acetyl-CoA carboxylase carboxyl transferase subunit beta: accD (EB819_11550); acetyl-CoA carboxylase biotin carboxyl carrier protein: accB (EB819_00215).
* Acetoacetyl-CoA <=> Acetyl-CoA. 2 Acetyl-CoA <=> CoA + Acetoacetyl-CoA (R00238, EC 2.3.1.9). Catalysed by acetyl-CoA C-acetyltransferase: EB819_05025.
* (2S)-Ethylmalonyl-CoA <=> (2R)-Ethylmalonyl-CoA (R09979, EC 5.1.99.1). Catalysed by methylmalonyl-CoA/ethylmalonyl-CoA epimerase: mce.
* D-Erythrose 4-phosphate + D-Fructose 6-phosphate <=> Sedoheptulose 7-phosphate + D-Glyceraldehyde 3-phosphate. Sedoheptulose 7-phosphate + D-Glyceraldehyde 3-phosphate <=> D-Erythrose 4-phosphate + D-Fructose 6-phosphate (R08575, EC 2.2.1.2). Catalysed by transaldolase: fsa (EB819_03975).
* D-Ribose 5-phosphate <=> D-Ribulose 5-phosphate (R01056, EC 5.3.1.6). Catalysed by ribose 5-phosphate isomerase B: EB819_11235.
* Hydrogen peroxide => Oxygen. 2 Hydrogen peroxide <=> Oxygen + 2 H2O (R00009, EC 1.11.1.6). Catalysed by catalase: EB819_10030.
* Glycine => L-Serine. 5,10-Methylenetetrahydrofolate + Glycine + H2O <=> Tetrahydrofolate + L-Serine (R00945, EC 2.1.2.1). Catalysed by glycine hydroxymethyltransferase: EB819_08625.
* Coenzyme M 7-mercaptoheptanoylthreonine-phosphate heterodisulfide => Coenzyme B + Coenzyme M. Coenzyme M 7-mercaptoheptanoylthreonine-phosphate heterodisulfide + Dihydromethanophenazine <=> Coenzyme B + Coenzyme M + Methanophenazine (R04540, EC 1.8.98.1). Catalysed by heterodisulfide reductase subunit D: EB819_10230.
* Acetate => Acetyl-CoA. ATP + Acetate + CoA <=> AMP + Diphosphate + Acetyl-CoA (R00235, EC 6.2.1.1). Catalysed by acetyl-CoA synthetase: acs (EB819_06085).
* 10-Formyltetrahydrofolate => 5,10-Methenyltetrahydrofolate. 5,10-Methenyltetrahydrofolate + H2O <=> 10-Formyltetrahydrofolate + H+ (R01655, EC 3.5.4.9). Catalysed by methylenetetrahydrofolate dehydrogenase (NADP+) / methenyltetrahydrofolate cyclohydrolase: folD (EB819_10275).
* 5,10-Methenyltetrahydrofolate => 5,10-Methylenetetrahydrofolate. 5,10-Methylenetetrahydrofolate + NADP+ <=> 5,10-Methenyltetrahydrofolate + NADPH (R01220, EC 1.5.1.5). Catalysed by methylenetetrahydrofolate dehydrogenase (NADP+) / methenyltetrahydrofolate cyclohydrolase: folD.
* 5,10-Methylenetetrahydrofolate => 5-Methyltetrahydrofolate. 5-Methyltetrahydrofolate + NAD+ <=> 5,10-Methylenetetrahydrofolate + NADH + H+ (R07168, EC 1.5.1.54). Catalysed by methylenetetrahydrofolate reductase (NADH): metF (EB819_09590).
* Oxaloacetate => Phosphoenolpyruvate. ATP + Oxaloacetate <=> ADP + Phosphoenolpyruvate + CO2 (R00341, EC 4.1.1.49). Catalysed by phosphoenolpyruvate carboxykinase (ATP): pckA (EB819_12360).
* (Z)-But-2-ene-1,2,3-tricarboxylate <=> (2S,3R)-3-Hydroxybutane-1,2,3-tricarboxylate. (2S,3R)-3-Hydroxybutane-1,2,3-tricarboxylate <=> (Z)-But-2-ene-1,2,3-tricarboxylate + H2O (R04425, EC 4.2.1.99). Catalysed by aconitate hydratase 2 / 2-methylisocitrate dehydratase: EB819_10100; aconitate hydratase A / 2-methylisocitrate dehydratase: EB819_10105.
* 2-Oxoglutarate => Succinyl-CoA. 2-Oxoglutarate + CoA + NAD+ <=> Succinyl-CoA + CO2 + NADH + H+ (R08549, EC 1.2.1.105). Catalysed by 2-oxoglutarate dehydrogenase E1 component: EB819_02820; dihydrolipoyl dehydrogenase: lpdA; 2-oxoglutarate dehydrogenase E2 component (dihydrolipoamide succinyltransferase): odhB (EB819_02830), EB819_06360.
* alpha-D-Glucose 6-phosphate <=> beta-D-Fructose 6-phosphate (R02740, EC 5.3.1.9). Catalysed by glucose-6-phosphate isomerase: EB819_10270.
* L-Serine => Ammonia + Pyruvate. L-Serine <=> Pyruvate + Ammonia (R00220, EC 4.3.1.19). Catalysed by threonine dehydratase: ilvA (EB819_04090).

The pathway described above: Carbon metabolism - Cloacibacterium normanense
KEGG pathway cnr01200
Class: Pathway map

Modules complete in this genome
* Serine biosynthesis, glycerate-3P => serine (M00020)
* Cysteine biosynthesis, serine => cysteine (M00021)
* Citrate cycle, first carbon oxidation, oxaloacetate => 2-oxoglutarate (M00010)
* Glyoxylate cycle (M00012)
* Glycolysis, core module involving three-carbon compounds (M00002)
* Glycolysis (Embden-Meyerhof pathway), glucose => pyruvate (M00001)
* Pentose phosphate pathway, non-oxidative phase, fructose-6P => ribose-5P (M00007)
* Glycine cleavage system (M00621)
* Pyruvate oxidation, pyruvate => acetyl-CoA (M00307)
* CAM (Crassulacean acid metabolism), light (M00169)
